1359162.3 (emmamglass/Bacterial_Pathogens_GENRE_Database): Citrate cycle (TCA cycle)
Organism: Anaplasma phagocytophilum str. Webster
12 reactions and 14 genes.
The model file names no subsystems; reactions are grouped by the subsystem or pathway that their identifiers have in BiGG, VMH, KEGG or MetaCyc, so a group may be only a fragment of its pathway.
Identifiers like aph:APH_0247 are KEGG genes, often of other species, which seem to stand in for this genome's matching genes.

1. Fumarate Hydratase (rxn33856_c), EC 4.2.1.2
   L-Malate <=> Fumarate + H2O  (cytosol)
   Genes: aph:APH_0247

2. Complex_II (rxn30643_c), EC 1.3.5.1
   Succinate + Q <=> QH2 + Fumarate  (cytosol)
   Genes: aph:APH_0161 or apy:YYU_04580 or aph:APH_0158 or aph:APH_0159 or apy:YYU_04575

3. Malate Dehydrogenase (Nad) (rxn34245_c), EC 1.1.1.299, 1.1.1.37
   NAD + L-Malate <=> Oxaloacetate + NADH + H+  (cytosol)
   Genes: aph:APH_0629

4. Citrate Synthase (rxn34204_c), EC 2.3.3.1, 2.3.3.16, 2.3.3.3
   H2O + Acetyl-CoA + Oxaloacetate => CoA + H+ + Citrate  (cytosol)
   Genes: aph:APH_1232

5. Aconitate Hydratase (rxn33231_c), EC 4.2.1.3, 4.2.1.4
   Citrate <=> H2O + cis-Aconitate  (cytosol)
   Genes: aph:APH_1117

6. Aconitate Hydratase, Cytoplasmic, Putative / Citrate Hydro-Lyase/Aconitase, Putative (rxn34304_c), EC 4.2.1.3
   cis-Aconitate + H2O <=> Isocitrate  (cytosol)
   Genes: aph:APH_1117

7. Isocitrate:Nadp+ Oxidoreductase (rxn32171_c), EC 1.1.1.42
   NADP + Isocitrate <=> NADPH + H+ + Oxalosuccinate  (cytosol)
   Genes: aph:APH_1166

8. IDH (ambiguous) (rxn25051_c), EC 1.1.1.42, 4.1.1.-
   Oxalosuccinate + H+ => CO2 + 2-Oxoglutarate  (cytosol)
   Genes: aph:APH_1166

9. 2-Oxoglutarate Dehydrogenase E1 Component, Putative / Oxoglutarate Decarboxylase, Putative / Alpha-Ketoglutaric Dehydrogenase, Putative (rxn31217_c), EC 1.2.4.2
   2-Oxoglutarate + TPP + H+ => 3-Carboxy-1-hydroxypropyl-ThPP + CO2  (cytosol)
   Genes: apd:YYY_03975

10. 2-oxoglutarate dehydrogenase E1 component, putative / oxoglutarate decarboxylase, putative / alpha-ketoglutaric dehydrogenase, putative (rxn31243_c), EC 1.2.4.2
   Enzyme N6-(lipoyl)lysine + 3-Carboxy-1-hydroxypropyl-ThPP <=> S-Succinyldihydrolipoamide-E + TPP  (cytosol)
   Genes: apd:YYY_03975

11. 2-oxoacid dehydrogenase family protein (rxn31235_c), EC 2.3.1.61
   Dihydrolipoamide-E + Succinyl-CoA <=> S-Succinyldihydrolipoamide-E + CoA  (cytosol)
   Genes: aph:APH_1198

12. Succinate Thiokinase (rxn28991_c), EC 6.2.1.5
   ATP + CoA + Succinate <=> ADP + Phosphate + Succinyl-CoA  (cytosol)
   Genes: apd:YYY_04865 or apy:YYU_04825